One subsystem of Enterobacter_cloacae (RamanLab/Metabolic-Modelling-of-the-ISS-Microbiome), a genome-scale metabolic model of Enterobacter cloacae: 3 reactions and 3 genes.
The model file names no subsystems; reactions are grouped by the subsystem or pathway that their identifiers have in BiGG, VMH, KEGG or MetaCyc, so a group may be only a fragment of its pathway.

1. ATP:D-fructose 6-phosphotransferase, EC 2.7.1.1, 2.7.1.4
   ATP + D-Fructose <-> ADP + H+ + D-fructose-6-phosphate  (cytosol)
   Genes: B1H42_01165

2. Arbutin 6-phosphate glucohydrolase, EC 3.2.1.86
   H2O + Arbutin-6P <-> D-glucose-6-phosphate + Quinol  (cytosol)
   Genes: B1H42_04880 and B1H42_06525

3. UDP-N-acetyl-D-glucosamine pyrophosphohydrolase (periplasm), EC 3.6.1.45
   N-Acetyl-D-glucosamine1-phosphate + 2 H+ + UMP -> H2O + UDP-N-acetylglucosamine  (cytosol)

Genes: B1H42_01165, B1H42_04880, B1H42_06525

Subsystem: Alternate Carbon Metabolism